One subsystem of GCA_051201525.1 (dienerlab/2026_strain_course), a genome-scale metabolic model of an organism or community that the file does not name: 20 reactions and 4 genes.

reaction | equation | compartment | EC | gene rule | PMID
pyruvate:thiamin diphosphate acetaldehydetransferase (decarboxylating) | H+ + Pyruvate + TPP → CO2 + 2-Hydroxyethyl-ThPP | cytosol | 2.2.1.6 | CP170812_1_1 or CP170812_1_749 | -
Ethanol:NAD+ oxidoreductase | NAD + Ethanol ⇌ H+ + NADH + Acetaldehyde | cytosol | 1.1.1.1 | CP170812_1_2048 | -
Glycerol:NAD+ oxidoreductase | NAD + Glycerol ⇌ H+ + NADH + D-Glyceraldehyde | cytosol | 1.1.1.21 | CP170812_1_2048 or CP170812_1_245 | -
Retinol:NAD+ oxidoreductase | NAD + Retinol ⇌ H+ + NADH + Retinal | cytosol | 1.1.1.1 | CP170812_1_2048 | -
(R)-Mevalonate:NAD+ oxidoreductase | NADH + Mevaldate → NAD + Mevalonic acid | cytosol | 1.1.1.1 | CP170812_1_2048 | -
Propane-1,3-diol:NAD+ 1-oxidoreductase | H+ + NADH + Propanal ⇌ NAD + Optal | cytosol | 1.1.1.1 | CP170812_1_2048 | -
Phenylethylalcohol:NAD+ oxidoreductase | NAD + 2-phenylethanol ⇌ H+ + NADH + alpha-Tolualdehyde | cytosol | 1.1.1.1 | CP170812_1_2048 | -
4-Hydroxyphenylethanol:NAD+ oxidoreductase | NAD + Tyrosol ⇌ H+ + NADH + 4-Hydroxyphenylacetaldehyde | cytosol | 1.1.1.1 | CP170812_1_2048 | -
rxn03282 | NAD + 5beta-Cholestane-3alpha,7alpha,26-triol ⇌ H+ + NADH + 3alpha,7alpha-Dihydroxy-5beta-cholestan-26-al | cytosol | 1.1.1.1 | CP170812_1_2048 | -
3,4-Dihydroxyphenylethyleneglycol:NAD+ oxidoreductase | NAD + 3,4-Dihydroxyphenylethyleneglycol ⇌ H+ + NADH + 3,4-Dihydroxymandelaldehyde | cytosol | 1.1.1.1 | CP170812_1_2048 | -
3-Methylbutanol:NAD(P) oxidoreductase | NAD + Isoamyl alcohol ⇌ H+ + NADH + 3-Methylbutanal | cytosol | 1.1.1.1 | CP170812_1_2048 | -
1-hydroxymethylnaphthalene:NAD+ oxidoreductase | NAD + 1-Naphthalenemethanol ⇌ H+ + NADH + 1-Naphthaldehyde | cytosol | 1.1.1.1 | CP170812_1_2048 | -
(2-naphthyl)methanol:NAD+ oxidoreductase | NAD + (2-Naphthyl)methanol ⇌ H+ + NADH + 2-Naphthaldehyde | cytosol | 1.1.1.1 | CP170812_1_2048 | -
Trichloroethanol:NAD+ oxidoreductase | H+ + NADH + Chloral hydrate → H2O + NAD + Trichloroethanol | cytosol | 1.1.1.1 | CP170812_1_2048 | -
alcophosphamide:NAD+ oxidoreductase | H+ + NADH + Aldophosphamide ⇌ NAD + Alcophosphamide | cytosol | 1.1.1.1 | CP170812_1_2048 | -
2-phenyl-1,3-propanediol monocarbamate:NAD+ oxidoreductase | NAD + 2-Phenyl-1,3-propanediol monocarbamate ⇌ H+ + NADH + 3-Carbamoyl-2-phenylpropionaldehyde | cytosol | 1.1.1.1 | CP170812_1_2048 | -
4-hydroxy-5-phenyltetrahydro-1,3-oxazin-2-one:NAD+ oxidoreductase | NAD + 4-Hydroxy-5-phenyltetrahydro-1,3-oxazin-2-one ⇌ H+ + NADH + 5-Phenyl-1,3-oxazinane-2,4-dione | cytosol | 1.1.1.1 | CP170812_1_2048 | -
4-Methyl-2-oxopentanoate decarboxylase | H+ + 4MOP → CO2 + 3-Methylbutanal | cytosol | 4.1.1.72 | - | -
trans-3-Chloro-2-propene-1-ol:NAD+ oxidoreductase | NAD + trans-3-Chloro-2-propene-1-ol ⇌ H+ + NADH + 3-Chloroallyl aldehyde | cytosol | 1.1.1.1 | CP170812_1_2048 | -
cis-3-Chloro-2-propene-1-ol:NAD+ oxidoreductase | NAD + cis-3-Chloro-2-propene-1-ol ⇌ H+ + NADH + cis-3-Chloroallyl aldehyde | cytosol | 1.1.1.1 | CP170812_1_2048 | -

Subsystem: pyruvate fermentation to ethanol II